Metabolic pathways - Methylocella silvestris (part 5 of 8)
KEGG pathway msl01100
Organism: Methylocella silvestris (Prokaryotes > Bacteria > Alphaproteobacteria > Methylocella)
The steps and any description are KEGG's general ones. This genome's genes are matched to them by orthology.

Pyridoxal phosphate biosynthesis, erythrose-4P => pyridoxal-P (module M00124, partly present):
6) 3-Amino-2-oxopropyl phosphate <=> Pyridoxine phosphate. 3-Amino-2-oxopropyl phosphate + 1-Deoxy-D-xylulose 5-phosphate <=> Pyridoxine phosphate + Orthophosphate + 2 H2O (R05838, EC 2.6.99.2). Catalysed by pyridoxine 5-phosphate synthase: Msil_0994.
7) Pyridoxine phosphate <=> Pyridoxal phosphate. Pyridoxine phosphate + Oxygen <=> Hydrogen peroxide + Pyridoxal phosphate (R00278, EC 1.4.3.5). Catalysed by pyridoxamine 5'-phosphate oxidase: Msil_1088.

Trehalose biosynthesis, D-glucose-1P => trehalose (module M00565, partly present):
1) D-Glucose 1-phosphate <=> ADP-glucose. Reaction R00948 (Msil_0214), as in step 3 of module M00854.
2) ADP-glucose <=> Amylose. Reaction R02421 (Msil_0213), as in step 4 of module M00854.
3) Amylose <=> Starch. Reaction R02110 (Msil_0215), as in step 5 of module M00854.
4) Starch <=> Maltodextrin. Starch + n H2O <=> (n+1) Maltodextrin (R11261, EC 3.2.1.68). Catalysed by isoamylase: Msil_3793.
5) Maltodextrin <=> 1-alpha-D-[(1->4)-alpha-D-Glucosyl](n-1)-alpha-D-glucopyranoside (R01824, EC 5.4.99.15). Catalysed by (1->4)-alpha-D-glucan 1-alpha-D-glucosylmutase: Msil_3378.
6) 1-alpha-D-[(1->4)-alpha-D-Glucosyl](n-1)-alpha-D-glucopyranoside <=> alpha,alpha-Trehalose. Reaction R11256. No gene is listed for this step.

Methylcitrate cycle (module M00982, partly present):
1) Oxaloacetate + Propanoyl-CoA <=> 2-Methylcitrate. Reaction R00931. No gene is listed for this step.
2) 2-Methylcitrate <=> 2-Methyl-trans-aconitate. Reaction R11263. No gene is listed for this step.
3) 2-Methyl-trans-aconitate <=> (Z)-But-2-ene-1,2,3-tricarboxylate. Reaction R11264. No gene is listed for this step.
4) (Z)-But-2-ene-1,2,3-tricarboxylate <=> (2S,3R)-3-Hydroxybutane-1,2,3-tricarboxylate. (2S,3R)-3-Hydroxybutane-1,2,3-tricarboxylate <=> (Z)-But-2-ene-1,2,3-tricarboxylate + H2O (R04425, EC 4.2.1.99). Catalysed by aconitate hydratase A / 2-methylisocitrate dehydratase: Msil_3509.
5) (2S,3R)-3-Hydroxybutane-1,2,3-tricarboxylate <=> Succinate. (2S,3R)-3-Hydroxybutane-1,2,3-tricarboxylate <=> Pyruvate + Succinate (R00409, EC 4.1.3.30). Catalysed by isocitrate/methylisocitrate lyase: Msil_3157.
6) Succinate <=> Fumarate. Reaction R02164 (Msil_3563, Msil_3562, Msil_3565, Msil_3564, Msil_1725, Msil_1724, Msil_1723, Msil_1722), as in step 8 of module M00009.
7) Fumarate <=> (S)-Malate. Reaction R01082 (Msil_0162, Msil_0283), as in step 9 of module M00009.
8) (S)-Malate <=> Oxaloacetate. Reaction R00342 (Msil_2501), as in step 10 of module M00009.

Denitrification, nitrate => nitrogen (module M00529, partly present):
1) Nitrate <=> Nitrite. Reaction R00798 (Msil_1510, Msil_1509, Msil_3772, Msil_1507), as in step 1 of module M00531.
2) Nitrite <=> Nitric oxide. Nitric oxide + H2O + Ferricytochrome c <=> Nitrite + Ferrocytochrome c + H+ (R00783, EC 1.7.2.1). Catalysed by nitrite reductase (NO-forming): Msil_1519. Alternatively: Nitric oxide + H2O + Oxidized azurin <=> Nitrite + Reduced azurin + H+ (R00785, EC 1.7.2.1). Catalysed by nitrite reductase (NO-forming): Msil_1519.
3) Nitric oxide <=> Nitrous oxide. 2 Nitric oxide + 2 Ferrocytochrome c + 2 H+ <=> Nitrous oxide + 2 Ferricytochrome c + H2O (R00294, EC 1.7.2.5). Catalysed by nitric oxide reductase subunit C: Msil_1515; nitric oxide reductase subunit B: Msil_1516.
4) Nitrous oxide <=> Nitrogen. Reaction R02804. No gene is listed for this step.

Proline metabolism (module M00972, partly present):
1) L-Ornithine <=> L-Glutamate 5-semialdehyde. L-Ornithine + 2-Oxoglutarate <=> L-Glutamate 5-semialdehyde + L-Glutamate (R00667, EC 2.6.1.13). Catalysed by ornithine--oxo-acid transaminase: Msil_1660, Msil_2885.
2) L-Glutamate 5-semialdehyde <=> (S)-1-Pyrroline-5-carboxylate. L-Glutamate 5-semialdehyde <=> (S)-1-Pyrroline-5-carboxylate + H2O (R03314). Non-enzymatic.
3) (S)-1-Pyrroline-5-carboxylate <=> L-Proline. L-Proline + NAD+ <=> (S)-1-Pyrroline-5-carboxylate + NADH + H+ (R01248, EC 1.5.1.2). Catalysed by pyrroline-5-carboxylate reductase: Msil_1138. Alternatively: Reaction R01251 (Msil_1138), as in step 4 of module M00015.
4) L-Proline <=> (S)-1-Pyrroline-5-carboxylate. Reaction R01253 (Msil_1659), as in step 1 of module M00970.

C10-C20 isoprenoid biosynthesis, bacteria (module M00364, partly present):
1) Dimethylallyl diphosphate + Isopentenyl diphosphate <=> Geranyl diphosphate. Dimethylallyl diphosphate + Isopentenyl diphosphate <=> Diphosphate + Geranyl diphosphate (R01658, EC 2.5.1.1). Catalysed by farnesyl diphosphate synthase: Msil_0818; geranylgeranyl diphosphate synthase, type II: Msil_2049.
2) Geranyl diphosphate + Isopentenyl diphosphate <=> trans,trans-Farnesyl diphosphate. Geranyl diphosphate + Isopentenyl diphosphate <=> Diphosphate + trans,trans-Farnesyl diphosphate (R02003, EC 2.5.1.10). Catalysed by farnesyl diphosphate synthase: Msil_0818; geranylgeranyl diphosphate synthase, type II: Msil_2049.
3) trans,trans-Farnesyl diphosphate + Isopentenyl diphosphate <=> Geranylgeranyl diphosphate. trans,trans-Farnesyl diphosphate + Isopentenyl diphosphate <=> Diphosphate + Geranylgeranyl diphosphate (R02061, EC 2.5.1.29). Catalysed by geranylgeranyl diphosphate synthase, type II: Msil_2049.

ADP-LDmanHep biosynthesis, sedoheptulose-7P => ADP-LDmanHep (module M00064, partly present):
1) Sedoheptulose 7-phosphate <=> D-glycero-beta-D-manno-Heptose 7-phosphate. Reaction R05645. No gene is listed for this step.
2) D-glycero-beta-D-manno-Heptose 7-phosphate <=> D-glycero-beta-D-manno-Heptose 1,7-bisphosphate. ATP + D-glycero-beta-D-manno-Heptose 7-phosphate <=> ADP + D-glycero-beta-D-manno-Heptose 1,7-bisphosphate (R05646, EC 2.7.1.167). Catalysed by D-beta-D-heptose 7-phosphate kinase / D-beta-D-heptose 1-phosphate adenosyltransferase: Msil_0662.
3) D-glycero-beta-D-manno-Heptose 1,7-bisphosphate <=> D-glycero-beta-D-manno-Heptose 1-phosphate. D-glycero-beta-D-manno-Heptose 1,7-bisphosphate + H2O <=> D-glycero-beta-D-manno-Heptose 1-phosphate + Orthophosphate (R05647, EC 3.1.3.82). Catalysed by D-glycero-D-manno-heptose 1,7-bisphosphate phosphatase: Msil_0986.
4) D-glycero-beta-D-manno-Heptose 1-phosphate <=> ADP-D-glycero-beta-D-manno-heptose. ATP + D-glycero-beta-D-manno-Heptose 1-phosphate <=> Diphosphate + ADP-D-glycero-beta-D-manno-heptose (R05644, EC 2.7.7.70). Catalysed by D-beta-D-heptose 7-phosphate kinase / D-beta-D-heptose 1-phosphate adenosyltransferase: Msil_0662.
5) ADP-D-glycero-beta-D-manno-heptose <=> ADP-L-glycero-beta-D-manno-heptose. Reaction R05176. No gene is listed for this step.

Isoleucine biosynthesis, pyruvate => 2-oxobutanoate (module M00535, partly present):
1) Pyruvate <=> (R)-2-Methylmalate. Reaction R07399. No gene is listed for this step.
2) (R)-2-Methylmalate <=> 2-Methylmaleate. (R)-2-Methylmalate <=> 2-Methylmaleate + H2O (R03896, EC 4.2.1.35). Catalysed by 3-isopropylmalate/(R)-2-methylmalate dehydratase large subunit: Msil_0636; 3-isopropylmalate/(R)-2-methylmalate dehydratase small subunit: Msil_1147.
3) 2-Methylmaleate <=> D-erythro-3-Methylmalate. 2-Methylmaleate + H2O <=> D-erythro-3-Methylmalate (R03898, EC 4.2.1.35). Catalysed by 3-isopropylmalate/(R)-2-methylmalate dehydratase large subunit: Msil_0636; 3-isopropylmalate/(R)-2-methylmalate dehydratase small subunit: Msil_1147.
4) D-erythro-3-Methylmalate <=> 2-Oxobutanoate. 2-Oxobutanoate + CO2 + NADH + H+ <=> D-erythro-3-Methylmalate + NAD+ (R00994, EC 1.1.1.85). Catalysed by 3-isopropylmalate dehydrogenase: Msil_3510.

Ketone body biosynthesis, acetyl-CoA => acetoacetate/3-hydroxybutyrate/acetone (module M00088, partly present):
1) Acetyl-CoA <=> Acetoacetyl-CoA. Reaction R00238 (Msil_2996, Msil_1743), as in step 28 of module M00087.
2) Acetoacetyl-CoA + Acetyl-CoA <=> (S)-3-Hydroxy-3-methylglutaryl-CoA. Reaction R01978. No gene is listed for this step.
3) (S)-3-Hydroxy-3-methylglutaryl-CoA <=> Acetoacetate + Acetyl-CoA. Reaction R01360. No gene is listed for this step.
4) Acetoacetate <=> (R)-3-Hydroxybutanoate. (R)-3-Hydroxybutanoate + NAD+ <=> Acetoacetate + NADH + H+ (R01361, EC 1.1.1.30). Catalysed by 3-hydroxybutyrate dehydrogenase: Msil_0811.
5) From the product of step 3: Acetoacetate <=> Acetone. Acetoacetate <=> Acetone + CO2 (R01366, EC 4.1.1.4). Catalysed by acetoacetate decarboxylase: Msil_2114.

Guanine ribonucleotide degradation, GMP => Urate (module M00959, partly present):
1) GMP <=> Guanosine. GMP + H2O <=> Guanosine + Orthophosphate (R01227, EC 3.1.3.5). Catalysed by 5'/3'-nucleotidase: Msil_1345.
2) Guanosine <=> Guanine. Guanosine + Orthophosphate <=> Guanine + alpha-D-Ribose 1-phosphate (R02147, EC 2.4.2.1). Catalysed by purine-nucleoside/S-methyl-5'-thioadenosine phosphorylase / adenosine deaminase: Msil_1133.
3) Guanine <=> Xanthine. Reaction R01676. No gene is listed for this step.
4) Xanthine <=> Urate. Reaction R02103 (Msil_3588, Msil_3589, Msil_3590), as in step 7 of module M00958.

Methanofuran biosynthesis (module M00935, partly present):
1) D-Glyceraldehyde 3-phosphate <=> (5-Formylfuran-3-yl)methyl phosphate. (5-Formylfuran-3-yl)methyl phosphate + Orthophosphate + 2 H2O <=> 2 D-Glyceraldehyde 3-phosphate (R10935, EC 4.2.3.153). Catalysed by (5-formylfuran-3-yl)methyl phosphate synthase: Msil_2396.
2) (5-Formylfuran-3-yl)methyl phosphate <=> [5-(Aminomethyl)furan-3-yl]methyl phosphate. Reaction R11038. No gene is listed for this step.
3) [5-(Aminomethyl)furan-3-yl]methyl phosphate <=> [5-(Aminomethyl)furan-3-yl]methyl diphosphate. [5-(Aminomethyl)furan-3-yl]methyl phosphate + ATP <=> [5-(Aminomethyl)furan-3-yl]methyl diphosphate + ADP (R11039, EC 2.7.4.31). Catalysed by 5-(aminomethyl)-3-furanmethanol phosphate kinase: Msil_2395.
4) New starting compound: L-Tyrosine <=> Tyramine. Reaction R00736. No gene is listed for this step.
5) Tyramine <=> gamma-Glutamyltyramine. Reaction R10902. No gene is listed for this step.
6) [5-(Aminomethyl)furan-3-yl]methyl diphosphate + gamma-Glutamyltyramine <=> (4-{4-[2-(gamma-L-Glutamylamino)ethyl]phenoxymethyl}furan-2-yl)methanamine. [5-(Aminomethyl)furan-3-yl]methyl diphosphate + gamma-Glutamyltyramine <=> (4-{4-[2-(gamma-L-Glutamylamino)ethyl]phenoxymethyl}furan-2-yl)methanamine + Diphosphate (R11040, EC 2.5.1.131). Catalysed by (4-(4-[2-(gamma-L-glutamylamino)ethyl]phenoxymethyl)furan-2-yl)methanamine synthase: Msil_2392.

Thiamine salvage pathway, HMP/HET => TMP (module M00899, partly present):
1) 5-(2-Hydroxyethyl)-4-methylthiazole <=> 4-Methyl-5-(2-phosphooxyethyl)thiazole. Reaction R04448. No gene is listed for this step.
2) New starting compound: 4-Amino-5-hydroxymethyl-2-methylpyrimidine <=> 4-Amino-2-methyl-5-(phosphooxymethyl)pyrimidine. ATP + 4-Amino-5-hydroxymethyl-2-methylpyrimidine <=> ADP + 4-Amino-2-methyl-5-(phosphooxymethyl)pyrimidine (R03471, EC 2.7.1.49). Catalysed by hydroxymethylpyrimidine/phosphomethylpyrimidine kinase: Msil_3018.
3) 4-Amino-2-methyl-5-(phosphooxymethyl)pyrimidine <=> 4-Amino-5-hydroxymethyl-2-methylpyrimidine diphosphate. Reaction R04509 (Msil_3018), as in step 7 of module M00895.
4) 4-Amino-5-hydroxymethyl-2-methylpyrimidine diphosphate + 4-Methyl-5-(2-phosphooxyethyl)thiazole <=> Thiamin monophosphate. 4-Amino-5-hydroxymethyl-2-methylpyrimidine diphosphate + 4-Methyl-5-(2-phosphooxyethyl)thiazole <=> Diphosphate + Thiamin monophosphate (R03223, EC 2.5.1.3). Catalysed by thiamine-phosphate pyrophosphorylase: Msil_0313, Msil_1417.

UDP-MurNAc biosynthesis, anhMurNAc => UDP-MurNAc (module M00996, partly present):
1) 1,6-Anhydro-N-acetyl-beta-muramate <=> N-Acetylmuramic acid 6-phosphate. ATP + 1,6-Anhydro-N-acetyl-beta-muramate + H2O <=> ADP + N-Acetylmuramic acid 6-phosphate (R12755, EC 2.7.1.170). Catalysed by anhydro-N-acetylmuramic acid kinase: Msil_1612.
2) N-Acetylmuramic acid 6-phosphate <=> N-Acetylmuramate. Reaction R11785. No gene is listed for this step.
3) N-Acetylmuramate <=> N-Acetylmuramic acid alpha-1-phosphate. N-Acetylmuramate + ATP <=> N-Acetylmuramic acid alpha-1-phosphate + ADP (R11024, EC 2.7.1.221). Catalysed by N-acetylmuramate 1-kinase: Msil_0666.
4) N-Acetylmuramic acid alpha-1-phosphate <=> UDP-N-acetylmuramate. N-Acetylmuramic acid alpha-1-phosphate + UTP <=> UDP-N-acetylmuramate + Diphosphate (R11025, EC 2.7.7.99). Catalysed by N-acetyl-alpha-D-muramate 1-phosphate uridylyltransferase: Msil_0665.

Methionine degradation (module M00035, partly present):
1) L-Methionine <=> S-Adenosyl-L-methionine. Reaction R00177. No gene is listed for this step.
2) S-Adenosyl-L-methionine <=> S-Adenosyl-L-homocysteine. S-Adenosyl-L-methionine + DNA cytosine <=> S-Adenosyl-L-homocysteine + 5-Methylcytosine in DNA (R04858, EC 2.1.1.37). Catalysed by DNA (cytosine-5)-methyltransferase 1: Msil_0547, Msil_1337.
3) S-Adenosyl-L-homocysteine <=> L-Homocysteine. S-Adenosyl-L-homocysteine + H2O <=> Adenosine + L-Homocysteine (R00192, EC 3.13.2.1). Catalysed by adenosylhomocysteinase: Msil_0931.
4) L-Serine + L-Homocysteine <=> L-Cystathionine. Reaction R01290. No gene is listed for this step.

Glycogen degradation, glycogen => glucose-6P (module M00855, partly present):
1) Starch <=> D-Glucose 1-phosphate. Starch + Orthophosphate <=> Amylose + D-Glucose 1-phosphate (R02111, EC 2.4.1.1). Catalysed by glycogen phosphorylase: Msil_0216; glycogen debranching enzyme: Msil_0211.
2) D-Glucose 1-phosphate <=> D-Glucose 6-phosphate (R08639, EC 5.4.2.2). Catalysed by phosphoglucomutase: Msil_0212; phosphomannomutase / phosphoglucomutase: Msil_2810.

Aerobactin biosynthesis, lysine => aerobactin (module M00918, partly present):
1) L-Lysine <=> N6-Hydroxy-L-lysine. L-Lysine + Oxygen + NADPH + H+ <=> N6-Hydroxy-L-lysine + NADP+ + H2O (R00448, EC 1.14.13.59). Catalysed by lysine N6-hydroxylase: Msil_3318.
2) N6-Hydroxy-L-lysine <=> N6-Acetyl-N6-hydroxy-L-lysine. Acetyl-CoA + N6-Hydroxy-L-lysine <=> CoA + N6-Acetyl-N6-hydroxy-L-lysine (R03168, EC 2.3.1.102). Catalysed by acetyl CoA:N6-hydroxylysine acetyl transferase: Msil_3320.
3) N6-Acetyl-N6-hydroxy-L-lysine + Citrate <=> N2-Citryl-N6-acetyl-N6-hydroxy-L-lysine. Reaction R10090. No gene is listed for this step.
4) N2-Citryl-N6-acetyl-N6-hydroxy-L-lysine <=> Aerobactin. Reaction R10091. No gene is listed for this step.

Further reactions:
3-Hydroxypropionyl-CoA <=> Propenoyl-CoA. 3-Hydroxypropionyl-CoA <=> Propenoyl-CoA + H2O (R03045, EC 4.2.1.17). Catalysed by 3-hydroxyacyl-CoA dehydrogenase / enoyl-CoA hydratase / 3-hydroxybutyryl-CoA epimerase / enoyl-CoA isomerase: Msil_1395.
Propenoyl-CoA <=> Propanoyl-CoA. Propanoyl-CoA + NADP+ <=> Propenoyl-CoA + NADPH + H+ (R00919, EC 1.3.1.-). Catalysed by acrylyl-CoA reductase (NADPH): Msil_0612.
(3S)-Citramalyl-CoA <=> Acetyl-CoA + Pyruvate (R00237, EC 4.1.3.25). Catalysed by malyl-CoA/(S)-citramalyl-CoA lyase: Msil_1719.
3-Oxo-OPC8-CoA <=> OPC6-CoA. OPC6-CoA + Acetyl-CoA <=> CoA + 3-Oxo-OPC8-CoA (R07891, EC 2.3.1.16). Catalysed by acetyl-CoA acyltransferase: Msil_1743.
3-Oxo-OPC6-CoA <=> OPC4-CoA. OPC4-CoA + Acetyl-CoA <=> CoA + 3-Oxo-OPC6-CoA (R07895, EC 2.3.1.16). Catalysed by acetyl-CoA acyltransferase: Msil_1743.
3-Oxo-OPC4-CoA <=> (+)-7-Isojasmonic acid CoA. (+)-7-Isojasmonic acid CoA + Acetyl-CoA <=> CoA + 3-Oxo-OPC4-CoA (R07899, EC 2.3.1.16). Catalysed by acetyl-CoA acyltransferase: Msil_1743.
Pyruvate <=> Oxaloacetate. ATP + Pyruvate + HCO3- <=> ADP + Orthophosphate + Oxaloacetate (R00344, EC 6.4.1.1). Catalysed by pyruvate carboxylase: Msil_1360.
2-Oxoglutarate + Acetyl-CoA <=> (R)-2-Hydroxybutane-1,2,4-tricarboxylate. Acetyl-CoA + H2O + 2-Oxoglutarate <=> (R)-2-Hydroxybutane-1,2,4-tricarboxylate + CoA (R00271, EC 2.3.3.14). Catalysed by homocitrate synthase NifV: Msil_3619.
2-Oxoglutarate <=> L-Glutamate. L-Glutamate + NADP+ + H2O <=> 2-Oxoglutarate + Ammonia + NADPH + H+ (R00248, EC 1.4.1.13). Catalysed by glutamate synthase (NADPH) large chain: Msil_3875; glutamate synthase (NADPH) small chain: Msil_3874.
5'-Methylthioadenosine <=> S-Methyl-5-thio-D-ribose 1-phosphate. 5'-Methylthioadenosine + Orthophosphate <=> Adenine + S-Methyl-5-thio-D-ribose 1-phosphate (R01402, EC 2.4.2.28). Catalysed by 5'-methylthioadenosine phosphorylase: Msil_2145; purine-nucleoside/S-methyl-5'-thioadenosine phosphorylase / adenosine deaminase: Msil_1133.
S-Methyl-5-thio-D-ribose 1-phosphate <=> S-Methyl-5-thio-D-ribulose 1-phosphate (R04420, EC 5.3.1.23). Catalysed by methylthioribose-1-phosphate isomerase: Msil_3353.
Phosphoenolpyruvate <=> Pyruvate. ATP + Pyruvate <=> ADP + Phosphoenolpyruvate (R00200, EC 2.7.1.40). Catalysed by pyruvate kinase: Msil_3702.
5-Oxopentanoate <=> Glutarate. 5-Oxopentanoate + NAD+ + H2O <=> Glutarate + NADH + H+ (R02401, EC 1.2.1.20). Catalysed by succinate-semialdehyde dehydrogenase / glutarate-semialdehyde dehydrogenase: Msil_1706.
UDP-3-O-(3-hydroxytetradecanoyl)-D-glucosamine <=> UDP-2,3-bis(3-hydroxytetradecanoyl)glucosamine. UDP-3-O-(3-hydroxytetradecanoyl)-D-glucosamine + (3R)-3-Hydroxytetradecanoyl-[acyl-carrier protein] <=> UDP-2,3-bis(3-hydroxytetradecanoyl)glucosamine + Acyl-carrier protein (R04550, EC 2.3.1.191). Catalysed by UDP-3-O-[3-hydroxymyristoyl] glucosamine N-acyltransferase: Msil_3838.
2,3,2'3'-Tetrakis(3-hydroxytetradecanoyl)-D-glucosaminyl-1,6-beta-D-glucosamine 1,4'-bisphosphate <=> 3-Deoxy-D-manno-octulosonyl-lipid IV(A). 2,3,2'3'-Tetrakis(3-hydroxytetradecanoyl)-D-glucosaminyl-1,6-beta-D-glucosamine 1,4'-bisphosphate + CMP-3-deoxy-D-manno-octulosonate <=> 3-Deoxy-D-manno-octulosonyl-lipid IV(A) + CMP (R04658, EC 2.4.99.12). Catalysed by 3-deoxy-D-manno-octulosonic-acid transferase: Msil_0072.
3-Deoxy-D-manno-octulosonyl-lipid IV(A) <=> KDO2-lipid IVA. 3-Deoxy-D-manno-octulosonyl-lipid IV(A) + CMP-3-deoxy-D-manno-octulosonate <=> KDO2-lipid IVA + CMP (R05074, EC 2.4.99.13). Catalysed by 3-deoxy-D-manno-octulosonic-acid transferase: Msil_0072.
D-Ribulose 1-phosphate <=> Glycerone phosphate. D-Ribulose 1-phosphate <=> Glycerone phosphate + Glycolaldehyde (R12696, EC 4.1.2.17). Catalysed by L-fuculose-phosphate aldolase: Msil_1122.
Demethylmenaquinol <=> Menaquinol. Demethylmenaquinol + S-Adenosyl-L-methionine <=> Menaquinol + S-Adenosyl-L-homocysteine (R09736, EC 2.1.1.163). Catalysed by demethylmenaquinone methyltransferase / 2-methoxy-6-polyprenyl-1,4-benzoquinol methylase: Msil_2240.
4-Hydroxybenzoate + all-trans-Polyprenyl diphosphate <=> 4-Hydroxy-3-polyprenylbenzoate. all-trans-Polyprenyl diphosphate + 4-Hydroxybenzoate <=> 4-Hydroxy-3-polyprenylbenzoate + Diphosphate (R05000, EC 2.5.1.39). Catalysed by 4-hydroxybenzoate polyprenyltransferase: Msil_2904.
2-Polyprenyl-6-hydroxyphenol <=> 2-Polyprenyl-6-methoxyphenol. 2-Polyprenyl-6-hydroxyphenol + S-Adenosyl-L-methionine <=> 2-Polyprenyl-6-methoxyphenol + S-Adenosyl-L-homocysteine (R08769, EC 2.1.1.222). Catalysed by 2-polyprenyl-6-hydroxyphenyl methylase / 3-demethylubiquinone-9 3-methyltransferase: Msil_1561.
2-Methoxy-6-all-trans-polyprenyl-1,4-benzoquinol <=> 5-Methoxy-2-methyl-3-(all-trans-polyprenyl)benzene-1,4-diol. S-Adenosyl-L-methionine + 2-Methoxy-6-all-trans-polyprenyl-1,4-benzoquinol <=> S-Adenosyl-L-homocysteine + 5-Methoxy-2-methyl-3-(all-trans-polyprenyl)benzene-1,4-diol (R09737, EC 2.1.1.201). Catalysed by demethylmenaquinone methyltransferase / 2-methoxy-6-polyprenyl-1,4-benzoquinol methylase: Msil_2240.
3-Demethylubiquinol <=> Ubiquinol. S-Adenosyl-L-methionine + 3-Demethylubiquinol <=> S-Adenosyl-L-homocysteine + Ubiquinol (R12657, EC 2.1.1.64). Catalysed by 2-polyprenyl-6-hydroxyphenyl methylase / 3-demethylubiquinone-9 3-methyltransferase: Msil_1561.
trans-Cinnamate <=> cis-3-(3-Carboxyethenyl)-3,5-cyclohexadiene-1,2-diol. trans-Cinnamate + Oxygen + NADH + H+ <=> cis-3-(3-Carboxyethenyl)-3,5-cyclohexadiene-1,2-diol + NAD+ (R06783, EC 1.14.12.19). Catalysed by 3-phenylpropionate/trans-cinnamate dioxygenase ferredoxin reductase component: Msil_0457, Msil_1470.
4-Methylbenzyl alcohol <=> p-Tolualdehyde. 4-Methylbenzyl alcohol + NAD+ <=> p-Tolualdehyde + NADH + H+ (R05282, EC 1.1.1.90). Catalysed by aryl-alcohol dehydrogenase: Msil_3430.
2-Methylbenzyl alcohol <=> 2-Methylbenzaldehyde. 2-Methylbenzyl alcohol + NAD+ <=> 2-Methylbenzaldehyde + NADH + H+ (R05348, EC 1.1.1.90). Catalysed by aryl-alcohol dehydrogenase: Msil_3430.
3-Methylbenzyl alcohol <=> 3-Methylbenzaldehyde. 3-Methylbenzyl alcohol + NAD+ <=> 3-Methylbenzaldehyde + NADH + H+ (R05347, EC 1.1.1.90). Catalysed by aryl-alcohol dehydrogenase: Msil_3430.
5-Carboxy-2-pentenoyl-CoA <=> (3S)-3-Hydroxyadipyl-CoA. 5-Carboxy-2-pentenoyl-CoA + H2O <=> (3S)-3-Hydroxyadipyl-CoA (R06942, EC 4.2.1.17). Catalysed by 3-hydroxyacyl-CoA dehydrogenase / enoyl-CoA hydratase / 3-hydroxybutyryl-CoA epimerase / enoyl-CoA isomerase: Msil_1395.
(3S)-3-Hydroxyadipyl-CoA <=> 3-Oxoadipyl-CoA. (3S)-3-Hydroxyadipyl-CoA + NAD+ <=> 3-Oxoadipyl-CoA + NADH + H+ (R06941, EC 1.1.1.157, 1.1.1.35). Catalysed by 3-hydroxybutyryl-CoA dehydrogenase: Msil_1012; 3-hydroxyacyl-CoA dehydrogenase / enoyl-CoA hydratase / 3-hydroxybutyryl-CoA epimerase / enoyl-CoA isomerase: Msil_1395.
3-Oxoadipyl-CoA <=> Succinyl-CoA. Succinyl-CoA + Acetyl-CoA <=> CoA + 3-Oxoadipyl-CoA (R00829, EC 2.3.1.16). Catalysed by acetyl-CoA acyltransferase: Msil_1743.
Coproporphyrin III <=> Fe-coproporphyrin III. Fe-coproporphyrin III + 2 H+ <=> Coproporphyrin III + Fe2+ (R11329, EC 4.99.1.9). Catalysed by protoporphyrin/coproporphyrin ferrochelatase: Msil_3692.
L-Leucine <=> 4-Methyl-2-oxopentanoate. L-Leucine + 2-Oxoglutarate <=> 4-Methyl-2-oxopentanoate + L-Glutamate (R01090, EC 2.6.1.42). Catalysed by branched-chain amino acid aminotransferase: Msil_2509, Msil_2972.
3-Methylcrotonyl-CoA <=> 3-Methylglutaconyl-CoA. ATP + 3-Methylcrotonyl-CoA + HCO3- <=> ADP + Orthophosphate + 3-Methylglutaconyl-CoA (R04138, EC 6.4.1.4). Catalysed by 3-methylcrotonyl-CoA carboxylase alpha subunit: Msil_3434; 3-methylcrotonyl-CoA carboxylase beta subunit: Msil_3433.
L-Galactose <=> L-Galactono-1,4-lactone. L-Galactose + NAD+ <=> L-Galactono-1,4-lactone + NADH + H+ (R07675, EC 1.1.1.122). Catalysed by D-threo-aldose 1-dehydrogenase: Msil_0205.
Oxaloacetate <=> L-Aspartate. L-Aspartate + 2-Oxoglutarate <=> Oxaloacetate + L-Glutamate (R00355, EC 2.6.1.1). Catalysed by aspartate aminotransferase: Msil_2961.
CO2 <=> Formylmethanofuran. Formylmethanofuran + 2 Oxidized ferredoxin + H2O <=> Methanofuran + 2 Reduced ferredoxin + CO2 + 2 H+ (R03015, EC 1.2.7.12). Catalysed by formylmethanofuran dehydrogenase subunit A: Msil_2401; formylmethanofuran dehydrogenase subunit B: Msil_2400; formylmethanofuran dehydrogenase subunit C: Msil_2403.
Formylmethanofuran <=> 5-Formyl-5,6,7,8-tetrahydromethanopterin. Formylmethanofuran + 5,6,7,8-Tetrahydromethanopterin <=> Methanofuran + 5-Formyl-5,6,7,8-tetrahydromethanopterin (R03390, EC 2.3.1.101). Catalysed by formylmethanofuran--tetrahydromethanopterin N-formyltransferase: Msil_2402.
5-Formyl-5,6,7,8-tetrahydromethanopterin <=> 5,10-Methenyltetrahydromethanopterin. 5,10-Methenyltetrahydromethanopterin + H2O <=> 5-Formyl-5,6,7,8-tetrahydromethanopterin + H+ (R03464, EC 3.5.4.27). Catalysed by methenyltetrahydromethanopterin cyclohydrolase: Msil_2387.
Glycine <=> 5-Aminolevulinate. Succinyl-CoA + Glycine <=> 5-Aminolevulinate + CoA + CO2 (R00830, EC 2.3.1.37). Catalysed by 5-aminolevulinate synthase: Msil_1167, Msil_2030.
Sirohydrochlorin <=> Siroheme. Siroheme + 2 H+ <=> Fe2+ + Sirohydrochlorin (R02864, EC 4.99.1.4). Catalysed by uroporphyrin-III C-methyltransferase / precorrin-2 dehydrogenase / sirohydrochlorin ferrochelatase: Msil_3024.
N-Acetyl-L-citrulline <=> L-Citrulline. N-Acetyl-L-citrulline + H2O <=> Acetate + L-Citrulline (R09107, EC 3.5.1.16). Catalysed by acetylornithine deacetylase: Msil_1014.
Anthraniloyl-CoA <=> 2-Methylquinolin-4-ol. Anthraniloyl-CoA + 2 Malonyl-CoA <=> 2-Methylquinolin-4-ol + 3 CO2 + 3 CoA (R12049, EC 2.3.1.-). Catalysed by acyl carrier protein: Msil_0894, Msil_1224.
Indoleglycerol phosphate <=> Indole. Indoleglycerol phosphate <=> Indole + D-Glyceraldehyde 3-phosphate (R02340, EC 4.2.1.20). Catalysed by tryptophan synthase alpha chain: Msil_1402; tryptophan synthase beta chain: Msil_0147.
Nitrogen <=> Ammonia. 16 ATP + Nitrogen + 8 Reduced ferredoxin + 8 H+ + 16 H2O <=> 16 Orthophosphate + 16 ADP + 8 Oxidized ferredoxin + 2 Ammonia + Hydrogen (R05185, EC 1.18.6.1). Catalysed by nitrogenase molybdenum-iron protein alpha chain: Msil_3631; nitrogenase iron protein NifH: Msil_3632; nitrogenase molybdenum-iron protein beta chain: Msil_3630.
Acetate <=> Acetyl-CoA. ATP + Acetate + CoA <=> AMP + Diphosphate + Acetyl-CoA (R00235, EC 6.2.1.1). Catalysed by acetyl-CoA synthetase: Msil_1226.
2-Aminomuconate semialdehyde <=> 2-Aminomuconate. 2-Aminomuconate semialdehyde + NAD+ + H2O <=> 2-Aminomuconate + H+ + NADH (R03889, EC 1.2.1.32). Catalysed by aminomuconate-semialdehyde/2-hydroxymuconate-6-semialdehyde dehydrogenase: Msil_1476.
5,10-Methylenetetrahydrofolate <=> 5-Methyltetrahydrofolate. 5-Methyltetrahydrofolate + NAD+ <=> 5,10-Methylenetetrahydrofolate + NADH + H+ (R07168, EC 1.5.1.54). Catalysed by methylenetetrahydrofolate reductase (NADH): Msil_3544.
Thiamin monophosphate <=> Thiamine. Thiamin monophosphate + H2O <=> Thiamine + Orthophosphate (R02135, EC 3.1.3.1). Catalysed by alkaline phosphatase: Msil_2299.
Naphthalene <=> cis-1,2-Dihydronaphthalene-1,2-diol. Naphthalene + Oxygen + NADH + H+ <=> cis-1,2-Dihydronaphthalene-1,2-diol + NAD+ (R02968, EC 1.14.12.12). Catalysed by naphthalene 1,2-dioxygenase ferredoxin component: Msil_1467.
Nicotinate <=> 6-Hydroxynicotinate. Nicotinate + H2O + 2 Ferricytochrome <=> 6-Hydroxynicotinate + 2 Ferrocytochrome + 2 H+ (R09473, EC 1.17.2.1). Catalysed by nicotinate dehydrogenase subunit A: Msil_3375; nicotinate dehydrogenase subunit B: Msil_3374.
L-Threonine <=> 2-Oxobutanoate. L-Threonine <=> 2-Oxobutanoate + Ammonia (R00996, EC 4.3.1.19). Catalysed by threonine dehydratase: Msil_1820.
7,8-Dihydroneopterin 3'-triphosphate <=> 6-Pyruvoyltetrahydropterin. 7,8-Dihydroneopterin 3'-triphosphate <=> 6-Pyruvoyltetrahydropterin + Triphosphate (R04286, EC 4.2.3.12). Catalysed by 6-pyruvoyltetrahydropterin/6-carboxytetrahydropterin synthase: Msil_1409.
Ammonia <=> L-Glutamine. ATP + L-Glutamate + Ammonia <=> ADP + Orthophosphate + L-Glutamine (R00253, EC 6.3.1.2). Catalysed by glutamine synthetase: Msil_0426, Msil_0427.
(2R)-3-Sulfolactate <=> 3-Sulfopyruvate. (2R)-3-Sulfolactate + NAD+ <=> 3-Sulfopyruvate + NADH + H+ (R07136, EC 1.1.1.37). Catalysed by malate dehydrogenase: Msil_2501.
L-Tyrosine <=> 3-(4-Hydroxyphenyl)pyruvate. L-Tyrosine + 2-Oxoglutarate <=> 3-(4-Hydroxyphenyl)pyruvate + L-Glutamate (R00734, EC 2.6.1.1, 2.6.1.9). Catalysed by aspartate aminotransferase: Msil_2961; histidinol-phosphate aminotransferase: Msil_1208.
O-Phospho-L-homoserine <=> L-Threonine. O-Phospho-L-homoserine + H2O <=> L-Threonine + Orthophosphate (R01466, EC 4.2.3.1). Catalysed by threonine synthase: Msil_1251.
Dihydroceramide <=> N-Acylsphingosine. Dihydroceramide + 2 Ferrocytochrome b5 + Oxygen + 2 H+ <=> N-Acylsphingosine + 2 Ferricytochrome b5 + 2 H2O (R06519, EC 1.14.19.17). Catalysed by sphingolipid 4-desaturase/C4-monooxygenase: Msil_1351.
N2-Succinyl-L-arginine <=> N2-Succinyl-L-ornithine. N2-Succinyl-L-arginine + 2 H2O <=> N2-Succinyl-L-ornithine + CO2 + 2 Ammonia (R04189, EC 3.5.3.23). Catalysed by succinylarginine dihydrolase: Msil_0626.
Uracil <=> (Z)-3-Ureidoacrylate peracid. Uracil + Reduced FMN + Oxygen <=> (Z)-3-Ureidoacrylate peracid + FMN (R09936, EC 1.14.99.46). Catalysed by flavin reductase: Msil_2080.
L-Serine <=> Pyruvate. L-Serine <=> Pyruvate + Ammonia (R00220, EC 4.3.1.17, 4.3.1.19). Catalysed by L-serine dehydratase: Msil_1803; threonine dehydratase: Msil_1820.
8-Amino-7-(carboxyamino)nonanoate <=> Dethiobiotin. 8-Amino-7-(carboxyamino)nonanoate + ATP <=> Dethiobiotin + ADP + Orthophosphate (R12934, EC 6.3.3.3). Catalysed by dethiobiotin synthetase: Msil_2133.
L-Histidine <=> Hercynine. L-Histidine + 3 S-Adenosyl-L-methionine + H+ <=> Hercynine + 3 S-Adenosyl-L-homocysteine (R01169, EC 2.1.1.44). Catalysed by L-histidine Nalpha-methyltransferase: Msil_3037.
gamma-Carotene <=> 1'-Hydroxy-gamma-carotene. gamma-Carotene + H2O <=> 1'-Hydroxy-gamma-carotene (R07516, EC 4.2.1.131). Catalysed by carotenoid 1,2-hydratase: Msil_2047.
1'-Hydroxy-1',2'-dihydro-beta,psi-caroten-4'-one <=> Thiothece-474. 1'-Hydroxy-1',2'-dihydro-beta,psi-caroten-4'-one + S-Adenosyl-L-methionine <=> Thiothece-474 + S-Adenosyl-L-homocysteine (R12753, EC 2.1.1.210). Catalysed by demethylspheroidene O-methyltransferase: Msil_2050.
1D-myo-Inositol 3-phosphate <=> myo-Inositol. 1D-myo-Inositol 3-phosphate + H2O <=> myo-Inositol + Orthophosphate (R01187, EC 3.1.3.25). Catalysed by myo-inositol-1(or 4)-monophosphatase: Msil_0070, Msil_3711.
N-Acetylputrescine <=> N4-Acetylaminobutanal. N-Acetylputrescine + H2O + Oxygen <=> N4-Acetylaminobutanal + Ammonia + Hydrogen peroxide (R04025, EC 1.4.3.4). Catalysed by monoamine oxidase: Msil_0744, Msil_1737.
UDP-alpha-D-galactose <=> UDP-glucose. UDP-glucose <=> UDP-alpha-D-galactose (R00291, EC 5.1.3.2). Catalysed by UDP-glucose 4-epimerase: Msil_2717, Msil_3696.
2-Oxo-2,3-dihydrofuran-5-acetate <=> 3-Oxoadipate. 2-Oxo-2,3-dihydrofuran-5-acetate + H2O <=> 3-Oxoadipate (R02991, EC 3.1.1.24). Catalysed by 3-oxoadipate enol-lactonase: Msil_2079.
1-Acyl-sn-glycerol 3-phosphate <=> Phosphatidate. Phosphatidate + CoA <=> 1-Acyl-sn-glycerol 3-phosphate + Acyl-CoA (R02241, EC 2.3.1.51). Catalysed by 1-acyl-sn-glycerol-3-phosphate acyltransferase: Msil_3541.
D-glycero-alpha-D-manno-Heptose 1,7-bisphosphate <=> D-glycero-alpha-D-manno-Heptose 1-phosphate. D-glycero-alpha-D-manno-Heptose 1,7-bisphosphate + H2O <=> D-glycero-alpha-D-manno-Heptose 1-phosphate + Orthophosphate (R09771, EC 3.1.3.83). Catalysed by D-glycero-D-manno-heptose 1,7-bisphosphate phosphatase: Msil_0986.
3-(Methylthio)propanoyl-CoA <=> 3-(Methylthio)acryloyl-CoA. 3-(Methylthio)propanoyl-CoA + Acceptor <=> 3-(Methylthio)acryloyl-CoA + Reduced acceptor (R11130, EC 1.3.99.41). Catalysed by 3-(methylsulfanyl)propanoyl-CoA dehydrogenase: Msil_1741.
